Pathway: Glycerolipid metabolism - Bifidobacterium breve JCM 7017
KEGG pathway bbrj00561
Organism: Bifidobacterium breve JCM 7017 (Prokaryotes > Bacteria > Actinomycetota > Bifidobacterium)
The steps and any description are KEGG's general ones. This genome's genes are matched to them by orthology.
Class: Metabolism > Lipid metabolism

## Reactions
  1-Acyl-sn-glycerol 3-phosphate => Phosphatidate. Phosphatidate + CoA <=> 1-Acyl-sn-glycerol 3-phosphate + Acyl-CoA (R02241, EC 2.3.1.51). Catalysed by 1-acyl-sn-glycerol-3-phosphate acyltransferase: B7017_1146.
  sn-Glycerol 3-phosphate => Glycerol. sn-Glycerol 3-phosphate + H2O <=> Glycerol + Orthophosphate (R00841, EC 3.1.3.21). Catalysed by glycerol-1-phosphatase: B7017_0665.
  Digalactosyl-diacylglycerol => 1,2-Diacyl-3-beta-D-galactosyl-sn-glycerol. Digalactosyl-diacylglycerol + H2O <=> 1,2-Diacyl-3-beta-D-galactosyl-sn-glycerol + D-Galactose (R04470, EC 3.2.1.22). Catalysed by alpha-galactosidase: B7017_0265, B7017_2073.
  1,2-Diacyl-sn-glycerol => 1,2-Diacyl-3-alpha-D-glucosyl-sn-glycerol. UDP-glucose + 1,2-Diacyl-sn-glycerol <=> UDP + 1,2-Diacyl-3-alpha-D-glucosyl-sn-glycerol (R10850, EC 2.4.1.337). Catalysed by 1,2-diacylglycerol 3-alpha-glucosyltransferase: B7017_0552.
  D-Glyceraldehyde <=> D-Glycerate. D-Glyceraldehyde + NAD+ + H2O <=> D-Glycerate + NADH + H+ (R01752, EC 1.2.1.3). Catalysed by aldehyde dehydrogenase (NAD+): B7017_0533.
  D-Glycerate => 2-Phospho-D-glycerate. D-Glycerate + ATP <=> 2-Phospho-D-glycerate + ADP (R08572, EC 2.7.1.165). Catalysed by glycerate 2-kinase: B7017_1198.
